One subsystem of ecModel_batch (SysBioChalmers/EnzymeConstrained_humanModels), a genome-scale metabolic model of Homo sapiens: 3258 reactions and 332 genes (part 5 of 14).

939. (reversible)
   serine [extracellular] + valine [cytosol] => serine [cytosol] + valine [extracellular]
   Genes: SLC7A5

940. HMR_9598
   chloride [extracellular] + 2 Na+ [extracellular] + valine [extracellular] => chloride [cytosol] + 2 Na+ [cytosol] + valine [cytosol]
   Genes: SLC6A9 or SLC6A14

941. (reversible)
   methionine [extracellular] + valine [cytosol] => methionine [cytosol] + valine [extracellular]
   Genes: SLC7A5

942. (reversible)
   valine [extracellular] => valine [cytosol]
   Genes: SLC7A2 or SLC7A5 or SLC36A1 or SLC7A1 or SLC43A1 or SLC43A2

943. (reversible)
   cysteine [extracellular] + valine [cytosol] => cysteine [cytosol] + valine [extracellular]
   Genes: SLC7A5

944. (reversible)
   leucine [extracellular] + valine [cytosol] => leucine [cytosol] + valine [extracellular]
   Genes: SLC7A5

945. (reversible)
   asparagine [extracellular] + valine [cytosol] => asparagine [cytosol] + valine [extracellular]
   Genes: SLC7A5

946. (reversible)
   homoserine [extracellular] + valine [cytosol] => homoserine [cytosol] + valine [extracellular]
   Genes: SLC7A5

947. (reversible)
   isoleucine [extracellular] + valine [cytosol] => isoleucine [cytosol] + valine [extracellular]
   Genes: SLC7A5

948. HMR_6375
   Na+ [extracellular] + serine [extracellular] => Na+ [cytosol] + serine [cytosol]
   Genes: SLC38A1 or SLC38A2 or SLC6A14

949. HMR_6381
   H+ [cytosol] + Na+ [extracellular] + serine [extracellular] => H+ [extracellular] + Na+ [cytosol] + serine [cytosol]
   Genes: SLC38A1 or SLC38A2 or SLC6A14

950. HMR_9600
   chloride [extracellular] + 2 Na+ [extracellular] + serine [extracellular] => chloride [cytosol] + 2 Na+ [cytosol] + serine [cytosol]
   Genes: SLC6A9 or SLC6A14

951. HMR_6301
   lysine [mitochondria] + ornithine [cytosol] + H+ [inner mitochondria] => H+ [mitochondria] + lysine [cytosol] + ornithine [mitochondria]
   Genes: SLC25A15

952. HMR_6302
   lysine [cytosol] + ornithine [mitochondria] + H+ [inner mitochondria] => H+ [mitochondria] + lysine [mitochondria] + ornithine [cytosol]
   Genes: SLC25A15

953. HMR_6321
   H+ [cytosol] + lysine [mitochondria] => H+ [mitochondria] + lysine [cytosol]
   Genes: SLC25A15

954. HMR_6307
   arginine [mitochondria] + ornithine [cytosol] + H+ [inner mitochondria] => arginine [cytosol] + H+ [mitochondria] + ornithine [mitochondria]
   Genes: SLC25A15

955. HMR_6308
   arginine [cytosol] + ornithine [mitochondria] + H+ [inner mitochondria] => arginine [mitochondria] + H+ [mitochondria] + ornithine [cytosol]
   Genes: SLC25A15

956. HMR_6324
   arginine [mitochondria] + H+ [cytosol] => arginine [cytosol] + H+ [mitochondria]
   Genes: SLC25A15

957. HMR_6323
   arginine [cytosol] + H+ [inner mitochondria] => arginine [mitochondria] + H+ [mitochondria]
   Genes: SLC25A15

958. Arginine Mitochondrial Transport via Ornithine Carrier (reversible), EC 4.3.2.1
   arginine [mitochondria] + H+ [cytosol] => arginine [cytosol] + H+ [mitochondria]
   Genes: SLC25A15

959. Arginine Mitochondrial Transport via Ornithine Carrier, EC 4.3.2.1
   arginine [cytosol] + H+ [mitochondria] => arginine [mitochondria] + H+ [cytosol]
   Genes: SLC25A15

960. HMR_6314
   histidine [mitochondria] + ornithine [cytosol] + H+ [inner mitochondria] => H+ [mitochondria] + histidine [cytosol] + ornithine [mitochondria]
   Genes: SLC25A15

961. HMR_6313
   H+ [cytosol] + histidine [cytosol] + ornithine [mitochondria] => H+ [mitochondria] + histidine [mitochondria] + ornithine [cytosol]
   Genes: SLC25A15

962. HMR_6317
   citrulline [mitochondria] + ornithine [cytosol] + H+ [inner mitochondria] => citrulline [cytosol] + H+ [mitochondria] + ornithine [mitochondria]
   Genes: SLC25A15

963. HMR_6318
   citrulline [cytosol] + H+ [cytosol] + ornithine [mitochondria] => citrulline [mitochondria] + H+ [mitochondria] + ornithine [cytosol]
   Genes: SLC25A15

964. HMR_6327
   citrulline [mitochondria] + H+ [inner mitochondria] => citrulline [cytosol] + H+ [mitochondria]
   Genes: SLC25A15

965. Citrulline Mitochondrial Transport via Proton Antiport (reversible), EC 3.2.1.14
   citrulline [cytosol] => citrulline [mitochondria]
   Genes: SLC25A15

966. Citrulline Mitochondrial Transport via Proton Antiport, EC 3.2.1.14
   citrulline [mitochondria] => citrulline [cytosol]
   Genes: SLC25A15

967. HMR_5105
   H+ [cytosol] + ornithine [mitochondria] => H+ [mitochondria] + ornithine [cytosol]
   Genes: SLC25A15

968. Transport of Glycine   via Proton Symport, Reversible, Lysosomal, EC 2.7.1.31
   glycine [lysosome] + H+ [lysosome] => glycine [cytosol] + H+ [cytosol]
   Genes: SLC36A1

969. HMR_6525
   chloride [extracellular] + HCO3- [cytosol] => chloride [cytosol] + HCO3- [extracellular]
   Genes: CELSR3 or SLC4A3 or SLC4A2

970. Transport of Deoxycholate, Antiport with Bicarbonate
   3alpha,12alpha-dihydroxy-5beta-cholanate [cytosol] + HCO3- [extracellular] => HCO3- [cytosol] + 3alpha,12alpha-dihydroxy-5beta-cholanate [extracellular]

971. Transport of Deoxycholate, Antiport with Bicarbonate (reversible)
   HCO3- [cytosol] + 3alpha,12alpha-dihydroxy-5beta-cholanate [extracellular] => 3alpha,12alpha-dihydroxy-5beta-cholanate [cytosol] + HCO3- [extracellular]

972. Transport of Deoxycholate
   3alpha,12alpha-dihydroxy-5beta-cholanate [cytosol] + ATP [cytosol] + H2O [cytosol] => ADP [cytosol] + H+ [cytosol] + Pi [cytosol] + 3alpha,12alpha-dihydroxy-5beta-cholanate [extracellular]
   Genes: ABCC3

973. Transport of Taurodeoxycholate, Antiport with Bicarbonate
   HCO3- [extracellular] + taurodeoxycholate [cytosol] => HCO3- [cytosol] + taurodeoxycholate [extracellular]

974. HMR_1905
   acetylcholine [extracellular] + HCO3- [cytosol] + S-glutathionyl-2-4-dinitrobenzene [cytosol] => acetylcholine [cytosol] + HCO3- [extracellular] + S-glutathionyl-2-4-dinitrobenzene [extracellular]
   Genes: SLCO1B3

975. (reversible)
   acetylcholine [cytosol] + HCO3- [extracellular] + S-glutathionyl-2-4-dinitrobenzene [extracellular] => acetylcholine [extracellular] + HCO3- [cytosol] + S-glutathionyl-2-4-dinitrobenzene [cytosol]
   Genes: SLCO1B3

976. HMR_1914
   HCO3- [cytosol] + sulfate [extracellular] => HCO3- [extracellular] + sulfate [cytosol]
   Genes: SLC26A2 or SLC26A11

977. Transport of 5Beta-Cholestane-3Alpha, 7Alpha, 12Alpha, 24S, 25-Pentol, Atiport with Bicarbonate
   HCO3- [extracellular] + 5beta-cholestane-3alpha,7alpha,12alpha,24s,25-pentol [cytosol] => HCO3- [cytosol] + 5beta-cholestane-3alpha,7alpha,12alpha,24s,25-pentol [extracellular]

978. Transport of 5Beta-Cholestane-3Alpha, 7Alpha, 12Alpha, 24S, 25-Pentol, Atiport with Bicarbonate (reversible)
   HCO3- [cytosol] + 5beta-cholestane-3alpha,7alpha,12alpha,24s,25-pentol [extracellular] => HCO3- [extracellular] + 5beta-cholestane-3alpha,7alpha,12alpha,24s,25-pentol [cytosol]

979. Transport of 5Beta-Cholestane-3Alpha, 7Alpha, 12Alpha, 24S, 25-Pentol, Active Transport
   ATP [cytosol] + H2O [cytosol] + 5beta-cholestane-3alpha,7alpha,12alpha,24s,25-pentol [cytosol] => ADP [cytosol] + H+ [cytosol] + Pi [cytosol] + 5beta-cholestane-3alpha,7alpha,12alpha,24s,25-pentol [extracellular]
   Genes: ABCC3

980. (reversible)
   HCO3- [extracellular] + S-glutathionyl-ethacrynic acid [extracellular] + sulfoglycolithocholate [cytosol] => HCO3- [cytosol] + S-glutathionyl-ethacrynic acid [cytosol] + sulfoglycolithocholate [extracellular]
   Genes: SLCO1A2 and SLCO1B3

981. HMR_4946
   2 HCO3- [cytosol] + sulfate [extracellular] => 2 HCO3- [extracellular] + sulfate [cytosol]
   Genes: SLC26A2 or SLC26A11

982. (reversible)
   glutathionyl-leukotriene C4 [extracellular] + HCO3- [extracellular] + sulfotaurolithocholate [cytosol] => glutathionyl-leukotriene C4 [cytosol] + HCO3- [cytosol] + sulfotaurolithocholate [extracellular]
   Genes: SLCO1A2 and SLCO1B3

983. HMR_5443
   ATP [cytosol] + glutathionyl-leukotriene C4 [cytosol] + H2O [cytosol] => ADP [cytosol] + glutathionyl-leukotriene C4 [extracellular] + Pi [cytosol]
   Genes: ABCC5

984. (reversible)
   estrone 3-sulfate [cytosol] + glutathionyl-leukotriene C4 [extracellular] + HCO3- [extracellular] => estrone 3-sulfate [extracellular] + glutathionyl-leukotriene C4 [cytosol] + HCO3- [cytosol]
   Genes: SLCO1B1

985. HMR_6129
   estrone 3-sulfate [extracellular] + HCO3- [cytosol] => estrone 3-sulfate [cytosol] + HCO3- [extracellular]
   Genes: SLCO3A1

986. HMR 7944
   estrone 3-sulfate [cytosol] => estrone 3-sulfate [endoplasmic reticulum]

987. (reversible)
   estrone 3-sulfate [endoplasmic reticulum] => estrone 3-sulfate [cytosol]

988. 12-Dehydrocholic acid transport via bicarbonate countertransport (reversible)
   HCO3- [extracellular] + 12-Dehydrocholic acid; 12-Oxodeoxycholic acid; 12oxo-3alpha,7alpha-Dihydroxy-5beta-cholan-24-oic acid [cytosol] => HCO3- [cytosol] + 12-Dehydrocholic acid; 12-Oxodeoxycholic acid; 12oxo-3alpha,7alpha-Dihydroxy-5beta-cholan-24-oic acid [extracellular]
   Genes: SLC51A

989. 12-Dehydrocholic acid transport via bicarbonate countertransport
   HCO3- [cytosol] + 12-Dehydrocholic acid; 12-Oxodeoxycholic acid; 12oxo-3alpha,7alpha-Dihydroxy-5beta-cholan-24-oic acid [extracellular] => HCO3- [extracellular] + 12-Dehydrocholic acid; 12-Oxodeoxycholic acid; 12oxo-3alpha,7alpha-Dihydroxy-5beta-cholan-24-oic acid [cytosol]
   Genes: SLC51A

990. 12-Dehydrocholic acid ABC bile acid transporter
   ATP [cytosol] + H2O [cytosol] + 12-Dehydrocholic acid; 12-Oxodeoxycholic acid; 12oxo-3alpha,7alpha-Dihydroxy-5beta-cholan-24-oic acid [cytosol] => ADP [cytosol] + H+ [cytosol] + Pi [cytosol] + 12-Dehydrocholic acid; 12-Oxodeoxycholic acid; 12oxo-3alpha,7alpha-Dihydroxy-5beta-cholan-24-oic acid [extracellular]
   Genes: ABCC3 or ABCC4

991. 3-Dehydrochenodeoxycholic acid transport via bicarbonate countertransport (reversible)
   HCO3- [extracellular] + 3-Dehydrochenodeoxychollyc acid; 7oxo-3alpha-hydroxy-5beta-cholan-24-oic acid [cytosol] => HCO3- [cytosol] + 3-Dehydrochenodeoxychollyc acid; 7oxo-3alpha-hydroxy-5beta-cholan-24-oic acid [extracellular]
   Genes: SLC51A

992. 3-Dehydrochenodeoxycholic acid transport via bicarbonate countertransport
   HCO3- [cytosol] + 3-Dehydrochenodeoxychollyc acid; 7oxo-3alpha-hydroxy-5beta-cholan-24-oic acid [extracellular] => HCO3- [extracellular] + 3-Dehydrochenodeoxychollyc acid; 7oxo-3alpha-hydroxy-5beta-cholan-24-oic acid [cytosol]
   Genes: SLC51A

993. 3-Dehydrochenodeoxycholic acid ABC bile acid transporter
   ATP [cytosol] + H2O [cytosol] + 3-Dehydrochenodeoxychollyc acid; 7oxo-3alpha-hydroxy-5beta-cholan-24-oic acid [cytosol] => ADP [cytosol] + H+ [cytosol] + Pi [cytosol] + 3-Dehydrochenodeoxychollyc acid; 7oxo-3alpha-hydroxy-5beta-cholan-24-oic acid [extracellular]
   Genes: ABCC3 or ABCC4

994. 3-Dehydrocholic acid  transport via bicarbonate countertransport (reversible)
   HCO3- [extracellular] + 3-Dehydrocholic acid; 3oxo-7alpha,12alpha-Dihydroxy-5beta-cholan-24-oic acid [cytosol] => HCO3- [cytosol] + 3-Dehydrocholic acid; 3oxo-7alpha,12alpha-Dihydroxy-5beta-cholan-24-oic acid [extracellular]
   Genes: SLC51A

995. 3-Dehydrocholic acid  transport via bicarbonate countertransport
   HCO3- [cytosol] + 3-Dehydrocholic acid; 3oxo-7alpha,12alpha-Dihydroxy-5beta-cholan-24-oic acid [extracellular] => HCO3- [extracellular] + 3-Dehydrocholic acid; 3oxo-7alpha,12alpha-Dihydroxy-5beta-cholan-24-oic acid [cytosol]
   Genes: SLC51A

996. 3-Dehydrocholic acid  ABC bile acid transporter
   ATP [cytosol] + H2O [cytosol] + 3-Dehydrocholic acid; 3oxo-7alpha,12alpha-Dihydroxy-5beta-cholan-24-oic acid [cytosol] => ADP [cytosol] + H+ [cytosol] + Pi [cytosol] + 3-Dehydrocholic acid; 3oxo-7alpha,12alpha-Dihydroxy-5beta-cholan-24-oic acid [extracellular]
   Genes: ABCC3 or ABCC4

997. 3-dehydro-deoxycholic acid transport via bicarbonate countertransport (reversible)
   HCO3- [extracellular] + 3-dehydro-Deoxycholate [cytosol] => HCO3- [cytosol] + 3-dehydro-Deoxycholate [extracellular]
   Genes: SLC51A

998. 3-dehydro-deoxycholic acid transport via bicarbonate countertransport
   HCO3- [cytosol] + 3-dehydro-Deoxycholate [extracellular] => HCO3- [extracellular] + 3-dehydro-Deoxycholate [cytosol]
   Genes: SLC51A

999. 3-dehydro-deoxycholic acid ABC bile acid transporter
   ATP [cytosol] + H2O [cytosol] + 3-dehydro-Deoxycholate [cytosol] => ADP [cytosol] + H+ [cytosol] + Pi [cytosol] + 3-dehydro-Deoxycholate [extracellular]
   Genes: ABCC3

1000. 3-dehydro-lithocholic acid transport via bicarbonate countertransport (reversible)
   HCO3- [extracellular] + 3-dehydro-Lithocholate [cytosol] => HCO3- [cytosol] + 3-dehydro-Lithocholate [extracellular]
   Genes: SLC51A

1001. 3-dehydro-lithocholic acid transport via bicarbonate countertransport
   HCO3- [cytosol] + 3-dehydro-Lithocholate [extracellular] => HCO3- [extracellular] + 3-dehydro-Lithocholate [cytosol]
   Genes: SLC51A

1002. 3-dehydro-lithocholic acid ABC bile acid transporter
   ATP [cytosol] + H2O [cytosol] + 3-dehydro-Lithocholate [cytosol] => ADP [cytosol] + H+ [cytosol] + Pi [cytosol] + 3-dehydro-Lithocholate [extracellular]
   Genes: ABCC3

1003. 7-Dehydrochenodeoxycholic acid transport via bicarbonate countertransport (reversible)
   HCO3- [extracellular] + 7-Dehydrochenodeoxycholic acid; 7oxo-3alpha-hydroxy-5beta-cholan-24-oic acid [cytosol] => HCO3- [cytosol] + 7-Dehydrochenodeoxycholic acid; 7oxo-3alpha-hydroxy-5beta-cholan-24-oic acid [extracellular]
   Genes: SLC51A

1004. 7-Dehydrochenodeoxycholic acid transport via bicarbonate countertransport
   HCO3- [cytosol] + 7-Dehydrochenodeoxycholic acid; 7oxo-3alpha-hydroxy-5beta-cholan-24-oic acid [extracellular] => HCO3- [extracellular] + 7-Dehydrochenodeoxycholic acid; 7oxo-3alpha-hydroxy-5beta-cholan-24-oic acid [cytosol]
   Genes: SLC51A

1005. 7-Dehydrochenodeoxycholic acid ABC bile acid transporter
   ATP [cytosol] + H2O [cytosol] + 7-Dehydrochenodeoxycholic acid; 7oxo-3alpha-hydroxy-5beta-cholan-24-oic acid [cytosol] => ADP [cytosol] + H+ [cytosol] + Pi [cytosol] + 7-Dehydrochenodeoxycholic acid; 7oxo-3alpha-hydroxy-5beta-cholan-24-oic acid [extracellular]
   Genes: ABCC3 or ABCC4

1006. 7-Dehydrocholic acid transport via bicarbonate countertransport (reversible)
   HCO3- [extracellular] + 7-Dehydrocholic acid; 7-Oxodeoxycholic acid; 7oxo-3alpha,12alpha-Dihydroxy-5beta-cholan-24-oic acid [cytosol] => HCO3- [cytosol] + 7-Dehydrocholic acid; 7-Oxodeoxycholic acid; 7oxo-3alpha,12alpha-Dihydroxy-5beta-cholan-24-oic acid [extracellular]
   Genes: SLC51A

1007. 7-Dehydrocholic acid transport via bicarbonate countertransport
   HCO3- [cytosol] + 7-Dehydrocholic acid; 7-Oxodeoxycholic acid; 7oxo-3alpha,12alpha-Dihydroxy-5beta-cholan-24-oic acid [extracellular] => HCO3- [extracellular] + 7-Dehydrocholic acid; 7-Oxodeoxycholic acid; 7oxo-3alpha,12alpha-Dihydroxy-5beta-cholan-24-oic acid [cytosol]
   Genes: SLC51A

1008. 7-Dehydrocholic acid ABC bile acid transporter
   ATP [cytosol] + H2O [cytosol] + 7-Dehydrocholic acid; 7-Oxodeoxycholic acid; 7oxo-3alpha,12alpha-Dihydroxy-5beta-cholan-24-oic acid [cytosol] => ADP [cytosol] + H+ [cytosol] + Pi [cytosol] + 7-Dehydrocholic acid; 7-Oxodeoxycholic acid; 7oxo-3alpha,12alpha-Dihydroxy-5beta-cholan-24-oic acid [extracellular]
   Genes: ABCC3 or ABCC4

1009. Cholic acid 3-sulfate transport via bicarbonate countertransport (reversible)
   HCO3- [extracellular] + Cholic acid 3-sulfate [cytosol] => HCO3- [cytosol] + Cholic acid 3-sulfate [extracellular]
   Genes: SLCO1B3

1010. Cholic acid 3-sulfate transport via bicarbonate countertransport
   HCO3- [cytosol] + Cholic acid 3-sulfate [extracellular] => HCO3- [extracellular] + Cholic acid 3-sulfate [cytosol]
   Genes: SLCO1B3

1011. Cholic acid 3-sulfate ABC bile acid transporter
   ATP [cytosol] + H2O [cytosol] + Cholic acid 3-sulfate [cytosol] => ADP [cytosol] + H+ [cytosol] + Pi [cytosol] + Cholic acid 3-sulfate [extracellular]
   Genes: ABCC3 or ABCC4

1012. Coprostanol transport via bicarbonate countertransport (reversible)
   HCO3- [extracellular] + Coprostanol [cytosol] => HCO3- [cytosol] + Coprostanol [extracellular]
   Genes: SLC51A

1013. Coprostanol transport via bicarbonate countertransport
   HCO3- [cytosol] + Coprostanol [extracellular] => HCO3- [extracellular] + Coprostanol [cytosol]
   Genes: SLC51A

1014. Coprostanol ABC bile acid transporter
   ATP [cytosol] + H2O [cytosol] + Coprostanol [cytosol] => ADP [cytosol] + H+ [cytosol] + Pi [cytosol] + Coprostanol [extracellular]
   Genes: ABCC3 or ABCC4

1015. Deoxycholic acid 3-sulfate transport via bicarbonate countertransport (reversible)
   HCO3- [extracellular] + Deoxycholic acid 3-sulfate [cytosol] => HCO3- [cytosol] + Deoxycholic acid 3-sulfate [extracellular]
   Genes: SLCO1B3

1016. Deoxycholic acid 3-sulfate transport via bicarbonate countertransport
   HCO3- [cytosol] + Deoxycholic acid 3-sulfate [extracellular] => HCO3- [extracellular] + Deoxycholic acid 3-sulfate [cytosol]
   Genes: SLCO1B3

1017. Deoxycholic acid 3-sulfate ABC bile acid transporter
   ATP [cytosol] + H2O [cytosol] + Deoxycholic acid 3-sulfate [cytosol] => ADP [cytosol] + H+ [cytosol] + Pi [cytosol] + Deoxycholic acid 3-sulfate [extracellular]
   Genes: ABCC3 or ABCC4

1018. Glycocholic acid 3-sulfate transport via bicarbonate countertransport (reversible)
   HCO3- [extracellular] + Glycocholic acid 3-sulfate [cytosol] => HCO3- [cytosol] + Glycocholic acid 3-sulfate [extracellular]
   Genes: SLCO1B3

1019. Glycocholic acid 3-sulfate transport via bicarbonate countertransport
   HCO3- [cytosol] + Glycocholic acid 3-sulfate [extracellular] => HCO3- [extracellular] + Glycocholic acid 3-sulfate [cytosol]
   Genes: SLCO1B3

1020. Glycocholic acid 3-sulfate ABC bile acid transporter
   ATP [cytosol] + H2O [cytosol] + Glycocholic acid 3-sulfate [cytosol] => ADP [cytosol] + H+ [cytosol] + Pi [cytosol] + Glycocholic acid 3-sulfate [extracellular]
   Genes: ABCC3 or ABCC4

1021. Glycochenodeoxycholic acid 3-sulfate via bicarbonate countertransport (reversible)
   HCO3- [extracellular] + Glycochenodeoxycholic acid 3-sulfate [cytosol] => HCO3- [cytosol] + Glycochenodeoxycholic acid 3-sulfate [extracellular]
   Genes: SLCO1B3

1022. Glycochenodeoxycholic acid 3-sulfate via bicarbonate countertransport
   HCO3- [cytosol] + Glycochenodeoxycholic acid 3-sulfate [extracellular] => HCO3- [extracellular] + Glycochenodeoxycholic acid 3-sulfate [cytosol]
   Genes: SLCO1B3

1023. Glycochenodeoxycholic acid 3-sulfate ABC bile acid transporter
   ATP [cytosol] + H2O [cytosol] + Glycochenodeoxycholic acid 3-sulfate [cytosol] => ADP [cytosol] + H+ [cytosol] + Pi [cytosol] + Glycochenodeoxycholic acid 3-sulfate [extracellular]
   Genes: ABCC3 or ABCC4

1024. Glycodeoxycholic acid 3-sulfate via bicarbonate countertransport (reversible)
   HCO3- [extracellular] + Glycodeoxycholic acid 3-sulfate [cytosol] => HCO3- [cytosol] + Glycodeoxycholic acid 3-sulfate [extracellular]
   Genes: SLCO1B3

1025. Glycodeoxycholic acid 3-sulfate via bicarbonate countertransport
   HCO3- [cytosol] + Glycodeoxycholic acid 3-sulfate [extracellular] => HCO3- [extracellular] + Glycodeoxycholic acid 3-sulfate [cytosol]
   Genes: SLCO1B3

1026. Glycodeoxycholic acid 3-sulfate ABC bile acid transporter
   ATP [cytosol] + H2O [cytosol] + Glycodeoxycholic acid 3-sulfate [cytosol] => ADP [cytosol] + H+ [cytosol] + Pi [cytosol] + Glycodeoxycholic acid 3-sulfate [extracellular]
   Genes: ABCC3 or ABCC4

1027. Glycoursodeoxycholic acid 3-sulfate via bicarbonate countertransport (reversible)
   HCO3- [extracellular] + Glycoursodeoxycholic acid 3-sulfate [cytosol] => HCO3- [cytosol] + Glycoursodeoxycholic acid 3-sulfate [extracellular]
   Genes: SLCO1B3

1028. Glycoursodeoxycholic acid 3-sulfate via bicarbonate countertransport
   HCO3- [cytosol] + Glycoursodeoxycholic acid 3-sulfate [extracellular] => HCO3- [extracellular] + Glycoursodeoxycholic acid 3-sulfate [cytosol]
   Genes: SLCO1B3

1029. Glycoursodeoxycholic acid 3-sulfate ABC bile acid transporter
   ATP [cytosol] + H2O [cytosol] + Glycoursodeoxycholic acid 3-sulfate [cytosol] => ADP [cytosol] + H+ [cytosol] + Pi [cytosol] + Glycoursodeoxycholic acid 3-sulfate [extracellular]
   Genes: ABCC3 or ABCC4

1030. hyocholic acid transport via bicarbonate countertransport (reversible)
   HCO3- [extracellular] + Hyocholic acid; gamma-Muricholate [cytosol] => HCO3- [cytosol] + Hyocholic acid; gamma-Muricholate [extracellular]
   Genes: SLC51A

1031. hyocholic acid transport via bicarbonate countertransport
   HCO3- [cytosol] + Hyocholic acid; gamma-Muricholate [extracellular] => HCO3- [extracellular] + Hyocholic acid; gamma-Muricholate [cytosol]
   Genes: SLC51A

1032. hyocholic acid ABC bile acid transporter
   ATP [cytosol] + H2O [cytosol] + Hyocholic acid; gamma-Muricholate [cytosol] => ADP [cytosol] + H+ [cytosol] + Pi [cytosol] + Hyocholic acid; gamma-Muricholate [extracellular]
   Genes: ABCC3

1033. Isochenodeoxycholic acid transport via bicarbonate countertransport (reversible)
   HCO3- [extracellular] + Isochenodeoxycholic acid; 3beta,7alpha-Dihydroxy-5beta-cholanic acid [cytosol] => HCO3- [cytosol] + Isochenodeoxycholic acid; 3beta,7alpha-Dihydroxy-5beta-cholanic acid [extracellular]
   Genes: SLC51A

1034. Isochenodeoxycholic acid transport via bicarbonate countertransport
   HCO3- [cytosol] + Isochenodeoxycholic acid; 3beta,7alpha-Dihydroxy-5beta-cholanic acid [extracellular] => HCO3- [extracellular] + Isochenodeoxycholic acid; 3beta,7alpha-Dihydroxy-5beta-cholanic acid [cytosol]
   Genes: SLC51A

1035. Isochenodeoxycholic acid ABC bile acid transporter
   ATP [cytosol] + H2O [cytosol] + Isochenodeoxycholic acid; 3beta,7alpha-Dihydroxy-5beta-cholanic acid [cytosol] => ADP [cytosol] + H+ [cytosol] + Pi [cytosol] + Isochenodeoxycholic acid; 3beta,7alpha-Dihydroxy-5beta-cholanic acid [extracellular]
   Genes: ABCC3 or ABCC4

1036. Isocholic acid transport via bicarbonate countertransport (reversible)
   HCO3- [extracellular] + Isochenodeoxycholic acid; 3beta,7alpha,12alpha-Trihydroxy-5beta-cholanic acid [cytosol] => HCO3- [cytosol] + Isochenodeoxycholic acid; 3beta,7alpha,12alpha-Trihydroxy-5beta-cholanic acid [extracellular]
   Genes: SLC51A

1037. Isocholic acid transport via bicarbonate countertransport
   HCO3- [cytosol] + Isochenodeoxycholic acid; 3beta,7alpha,12alpha-Trihydroxy-5beta-cholanic acid [extracellular] => HCO3- [extracellular] + Isochenodeoxycholic acid; 3beta,7alpha,12alpha-Trihydroxy-5beta-cholanic acid [cytosol]
   Genes: SLC51A

1038. Isocholic acid ABC bile acid transporter
   ATP [cytosol] + H2O [cytosol] + Isochenodeoxycholic acid; 3beta,7alpha,12alpha-Trihydroxy-5beta-cholanic acid [cytosol] => ADP [cytosol] + H+ [cytosol] + Pi [cytosol] + Isochenodeoxycholic acid; 3beta,7alpha,12alpha-Trihydroxy-5beta-cholanic acid [extracellular]
   Genes: ABCC3 or ABCC4

1039. Lithocholic acid 3-sulfate transport via bicarbonate countertransport (reversible)
   HCO3- [extracellular] + Lithocholic acid 3-sulfate [cytosol] => HCO3- [cytosol] + Lithocholic acid 3-sulfate [extracellular]
   Genes: SLCO1B3

1040. Lithocholic acid 3-sulfate transport via bicarbonate countertransport
   HCO3- [cytosol] + Lithocholic acid 3-sulfate [extracellular] => HCO3- [extracellular] + Lithocholic acid 3-sulfate [cytosol]
   Genes: SLCO1B3

1041. Lithocholic acid 3-sulfate ABC bile acid transporter
   ATP [cytosol] + H2O [cytosol] + Lithocholic acid 3-sulfate [cytosol] => ADP [cytosol] + H+ [cytosol] + Pi [cytosol] + Lithocholic acid 3-sulfate [extracellular]
   Genes: ABCC3 or ABCC4

1042. Taurocholic acid 3-sulfate transport via bicarbonate countertransport (reversible)
   HCO3- [extracellular] + Taurocholic acid 3-sulfate [cytosol] => HCO3- [cytosol] + Taurocholic acid 3-sulfate [extracellular]
   Genes: SLCO1B3

1043. HMR_5432
   HCO3- [cytosol] + Na+ [cytosol] => HCO3- [extracellular] + Na+ [extracellular]
   Genes: SLC4A7

1044. Taurochenodeoxycholic acid 3-sulfate transport via bicarbonate countertransport (reversible)
   HCO3- [extracellular] + Taurochenodeoxycholic acid 3-sulfate [cytosol] => HCO3- [cytosol] + Taurochenodeoxycholic acid 3-sulfate [extracellular]
   Genes: SLCO1B3

1045. HMR_5448
   HCO3- [cytosol] + 2 Na+ [cytosol] => HCO3- [extracellular] + 2 Na+ [extracellular]
   Genes: SLC4A4

1046. Taurodeoxycholic acid 3-sulfate transport via bicarbonate countertransport (reversible)
   HCO3- [extracellular] + Taurodeoxycholic acid 3-sulfate [cytosol] => HCO3- [cytosol] + Taurodeoxycholic acid 3-sulfate [extracellular]
   Genes: SLCO1B3

1047. HMR_6088
   HCO3- [cytosol] + S-glutathionyl-ethacrynic acid [cytosol] + sulfoglycolithocholate [extracellular] => HCO3- [extracellular] + S-glutathionyl-ethacrynic acid [extracellular] + sulfoglycolithocholate [cytosol]
   Genes: SLCO1A2 and SLCO1B3

1048. taurohyocholic acid transport via bicarbonate countertransport (reversible)
   HCO3- [extracellular] + Taurohyocholic acid; N-(3alpha,6alpha,7alpha-Trihydroxy-5beta-cholan-24-oyl)taurine [cytosol] => HCO3- [cytosol] + Taurohyocholic acid; N-(3alpha,6alpha,7alpha-Trihydroxy-5beta-cholan-24-oyl)taurine [extracellular]
   Genes: SLC51A

1049. HMR_6089
   glutathionyl-leukotriene C4 [cytosol] + HCO3- [cytosol] + sulfotaurolithocholate [extracellular] => glutathionyl-leukotriene C4 [extracellular] + HCO3- [extracellular] + sulfotaurolithocholate [cytosol]
   Genes: SLCO1A2 and SLCO1B3

1050. Tauroursodeoxycholic acid 3-sulfate transport via bicarbonate countertransport (reversible)
   HCO3- [extracellular] + Tauroursodeoxycholic acid 3-sulfate [cytosol] => HCO3- [cytosol] + Tauroursodeoxycholic acid 3-sulfate [extracellular]
   Genes: SLCO1B3

1051. HMR_6101
   HCO3- [cytosol] + prostaglandin E2 [extracellular] => HCO3- [extracellular] + prostaglandin E2 [cytosol]
   Genes: SLCO2A1 or SLCO3A1

1052. Ursocholic acid transport via bicarbonate countertransport (reversible)
   HCO3- [extracellular] + Ursocholic acid; 3alpha,7beta,12alpha-Trihydroxy-5beta-cholan-24-oic acid; 3alpha,7beta,12alpha-Trihydroxy-5beta-cholanic acid; 7beta-Hydroxyisocholic acid; 7-Epicholic acid [cytosol] => HCO3- [cytosol] + Ursocholic acid; 3alpha,7beta,12alpha-Trihydroxy-5beta-cholan-24-oic acid; 3alpha,7beta,12alpha-Trihydroxy-5beta-cholanic acid; 7beta-Hydroxyisocholic acid; 7-Epicholic acid [extracellular]
   Genes: SLC51A

1053. HMR_6130
   estrone 3-sulfate [extracellular] + glutathionyl-leukotriene C4 [cytosol] + HCO3- [cytosol] => estrone 3-sulfate [cytosol] + glutathionyl-leukotriene C4 [extracellular] + HCO3- [extracellular]
   Genes: SLCO1B1

1054. Ursodeoxycholic acid 3-sulfate transport via bicarbonate countertransport (reversible)
   HCO3- [extracellular] + Ursodeoxycholic acid 3-sulfate [cytosol] => HCO3- [cytosol] + Ursodeoxycholic acid 3-sulfate [extracellular]
   Genes: SLCO1B3

1055. HMR_6532
   2 chloride [extracellular] + HCO3- [cytosol] => 2 chloride [cytosol] + HCO3- [extracellular]
   Genes: SLC4A8 or SLC26A6

1056. Ursodeoxycholic acid transport via bicarbonate countertransport (reversible)
   HCO3- [extracellular] + ursodeoxycholate [cytosol] => HCO3- [cytosol] + ursodeoxycholate [extracellular]
   Genes: SLC51A

1057. HMR_6534
   chloride [extracellular] + 2 HCO3- [cytosol] => chloride [cytosol] + 2 HCO3- [extracellular]
   Genes: SLC26A2

1058. HMR_7651
   estradiol-17beta 3-glucuronide [extracellular] + HCO3- [cytosol] => estradiol-17beta 3-glucuronide [cytosol] + HCO3- [extracellular]
   Genes: SLCO1B3

1059. HMR_7650
   ATP [cytosol] + estradiol-17beta 3-glucuronide [cytosol] + H2O [cytosol] => ADP [cytosol] + estradiol-17beta 3-glucuronide [extracellular] + Pi [cytosol]
   Genes: ABCC4

1060. 17-Beta-D-Glucuronide Transport (ATP-Dependent)
   ATP [cytosol] + estradiol-17beta 3-glucuronide [cytosol] + H2O [cytosol] => ADP [cytosol] + estradiol-17beta 3-glucuronide [extracellular] + H+ [cytosol] + Pi [cytosol]
   Genes: ABCC4

1061. HMR_7902
   2 HCO3- [cytosol] + oxalate [extracellular] => 2 HCO3- [extracellular] + oxalate [cytosol]
   Genes: SLC26A2

1062. HMR_6531
   2 chloride [extracellular] + oxalate [cytosol] => 2 chloride [cytosol] + oxalate [extracellular]
   Genes: SLC26A6

1063. HMR_8736
   oxalate [cytosol] + 2 sulfate [extracellular] => oxalate [extracellular] + 2 sulfate [cytosol]
   Genes: SLC26A6

1064. HMR_6530
   chloride [extracellular] + 2 sulfate [cytosol] => chloride [cytosol] + 2 sulfate [extracellular]
   Genes: SLC26A6

1065. HMR_9590
   2 H+ [extracellular] + sulfate [extracellular] => 2 H+ [cytosol] + sulfate [cytosol]
   Genes: SLC26A2

1066. Transport of Quinolinic Acid
   sulfate [cytosol] + quinolinate [extracellular] => quinolinate [cytosol] + sulfate [extracellular]
   Genes: SLC22A6

1067. Transport of Quinolinic Acid (reversible)
   quinolinate [cytosol] + sulfate [extracellular] => sulfate [cytosol] + quinolinate [extracellular]
   Genes: SLC22A6

1068. (reversible)
   succinate [mitochondria] + sulfate [cytosol] => succinate [cytosol] + sulfate [mitochondria]
   Genes: SLC25A10

1069. HMR_4863
   succinate [cytosol] + sulfate [mitochondria] => succinate [mitochondria] + sulfate [cytosol]
   Genes: SLC25A10

1070. HMR_4851
   AKG [cytosol] + succinate [mitochondria] => AKG [mitochondria] + succinate [cytosol]
   Genes: SLC25A10

1071. HMR_6286
   AKG [mitochondria] + citrate [cytosol] + H+ [cytosol] => AKG [cytosol] + citrate [mitochondria] + H+ [mitochondria]
   Genes: SLC25A1

1072. HMR_6014
   AKG [cytosol] + pyruvate [extracellular] => AKG [extracellular] + pyruvate [cytosol]
   Genes: SLC16A7 or SLC16A3 or SLC16A1 or SLC16A4

1073. HMR_4933
   AKG [extracellular] + Na+ [extracellular] => AKG [cytosol] + Na+ [cytosol]
   Genes: SLC25A19

1074. HMR_6022
   acetate [extracellular] + AKG [cytosol] => acetate [cytosol] + AKG [extracellular]
   Genes: SLC16A7 or SLC16A3 or SLC16A1 or SLC16A4

1075. HMR_6001
   acetate [cytosol] + acetoacetate [extracellular] => acetate [extracellular] + acetoacetate [cytosol]
   Genes: SLC16A7 or SLC16A3 or SLC16A1 or SLC16A4

1076. HMR_4935
   acetate [extracellular] + H+ [extracellular] => acetate [cytosol] + H+ [cytosol]
   Genes: SLC16A7 or SLC16A3 or SLC16A1 or SLC16A4

1077. HMR_6015
   acetate [cytosol] + pyruvate [extracellular] => acetate [extracellular] + pyruvate [cytosol]
   Genes: SLC16A7 or SLC16A3 or SLC16A1 or SLC16A4

1078. HMR_6008
   2-hydroxybutyrate [cytosol] + acetate [extracellular] => 2-hydroxybutyrate [extracellular] + acetate [cytosol]
   Genes: SLC16A7 or SLC16A3 or SLC16A1 or SLC16A4

1079. HMR_6054
   (R)-3-hydroxybutanoate [cytosol] + 2-hydroxybutyrate [extracellular] => (R)-3-hydroxybutanoate [extracellular] + 2-hydroxybutyrate [cytosol]
   Genes: SLC16A7 or SLC16A3 or SLC16A1 or SLC16A4

1080. HMR_5018
   (R)-3-hydroxybutanoate [extracellular] + H+ [extracellular] => (R)-3-hydroxybutanoate [cytosol] + H+ [cytosol]
   Genes: SLC16A7 or SLC16A3 or SLC16A1 or SLC16A4

1081. HMR_6021
   (R)-3-hydroxybutanoate [cytosol] + pyruvate [extracellular] => (R)-3-hydroxybutanoate [extracellular] + pyruvate [cytosol]
   Genes: SLC16A7 or SLC16A3 or SLC16A1 or SLC16A4

1082. (reversible)
   (R)-3-hydroxybutanoate [extracellular] + pyruvate [cytosol] => (R)-3-hydroxybutanoate [cytosol] + pyruvate [extracellular]
   Genes: SLC16A7 or SLC16A3 or SLC16A1 or SLC16A4

1083. HMR_6029
   (R)-3-hydroxybutanoate [cytosol] + AKG [extracellular] => (R)-3-hydroxybutanoate [extracellular] + AKG [cytosol]
   Genes: SLC16A7 or SLC16A3 or SLC16A1 or SLC16A4

1084. (reversible)
   (R)-3-hydroxybutanoate [extracellular] + AKG [cytosol] => (R)-3-hydroxybutanoate [cytosol] + AKG [extracellular]
   Genes: SLC16A7 or SLC16A3 or SLC16A1 or SLC16A4

1085. HMR_6036
   (R)-3-hydroxybutanoate [cytosol] + acetate [extracellular] => (R)-3-hydroxybutanoate [extracellular] + acetate [cytosol]
   Genes: SLC16A7 or SLC16A3 or SLC16A1 or SLC16A4

1086. (reversible)
   (R)-3-hydroxybutanoate [extracellular] + acetate [cytosol] => (R)-3-hydroxybutanoate [cytosol] + acetate [extracellular]
   Genes: SLC16A7 or SLC16A3 or SLC16A1 or SLC16A4

1087. HMR_6041
   (R)-3-hydroxybutanoate [cytosol] + formate [extracellular] => (R)-3-hydroxybutanoate [extracellular] + formate [cytosol]
   Genes: SLC16A7 or SLC16A3 or SLC16A1 or SLC16A4

1088. (reversible)
   (R)-3-hydroxybutanoate [extracellular] + formate [cytosol] => (R)-3-hydroxybutanoate [cytosol] + formate [extracellular]
   Genes: SLC16A7 or SLC16A3 or SLC16A1 or SLC16A4

1089. HMR_6045
   (R)-3-hydroxybutanoate [cytosol] + propanoate [extracellular] => (R)-3-hydroxybutanoate [extracellular] + propanoate [cytosol]
   Genes: SLC16A7 or SLC16A3 or SLC16A1 or SLC16A4

1090. (reversible)
   (R)-3-hydroxybutanoate [extracellular] + propanoate [cytosol] => (R)-3-hydroxybutanoate [cytosol] + propanoate [extracellular]
   Genes: SLC16A7 or SLC16A3 or SLC16A1 or SLC16A4

1091. HMR_6047
   (R)-3-hydroxybutanoate [cytosol] + acetoacetate [extracellular] => (R)-3-hydroxybutanoate [extracellular] + acetoacetate [cytosol]
   Genes: SLC16A7 or SLC16A3 or SLC16A1 or SLC16A4

1092. (reversible)
   (R)-3-hydroxybutanoate [extracellular] + acetoacetate [cytosol] => (R)-3-hydroxybutanoate [cytosol] + acetoacetate [extracellular]
   Genes: SLC16A7 or SLC16A3 or SLC16A1 or SLC16A4

1093. HMR_6050
   (R)-3-hydroxybutanoate [cytosol] + L-lactate [extracellular] => (R)-3-hydroxybutanoate [extracellular] + L-lactate [cytosol]
   Genes: SLC16A7 or SLC16A3 or SLC16A1 or SLC16A4

1094. (reversible)
   (R)-3-hydroxybutanoate [extracellular] + L-lactate [cytosol] => (R)-3-hydroxybutanoate [cytosol] + L-lactate [extracellular]
   Genes: SLC16A7 or SLC16A3 or SLC16A1 or SLC16A4

1095. HMR_6052
   (R)-3-hydroxybutanoate [cytosol] + butyrate [extracellular] => (R)-3-hydroxybutanoate [extracellular] + butyrate [cytosol]
   Genes: SLC16A7 or SLC16A3 or SLC16A1 or SLC16A4

1096. (reversible)
   (R)-3-hydroxybutanoate [extracellular] + butyrate [cytosol] => (R)-3-hydroxybutanoate [cytosol] + butyrate [extracellular]
   Genes: SLC16A7 or SLC16A3 or SLC16A1 or SLC16A4

1097. HMR_6053
   (R)-3-hydroxybutanoate [cytosol] + retinoate [extracellular] => (R)-3-hydroxybutanoate [extracellular] + retinoate [cytosol]
   Genes: SLC16A7 or SLC16A3 or SLC16A1 or SLC16A4

1098. (reversible)
   (R)-3-hydroxybutanoate [extracellular] + retinoate [cytosol] => (R)-3-hydroxybutanoate [cytosol] + retinoate [extracellular]
   Genes: SLC16A7 or SLC16A3 or SLC16A1 or SLC16A4

1099. HMR_5016
   (R)-3-hydroxybutanoate [cytosol] + H+ [cytosol] => (R)-3-hydroxybutanoate [mitochondria] + H+ [mitochondria]
   Genes: SLC16A1

1100. HMR_6005
   acetoacetate [cytosol] + retinoate [extracellular] => acetoacetate [extracellular] + retinoate [cytosol]
   Genes: SLC16A7 or SLC16A3 or SLC16A1 or SLC16A4

1101. HMR_4976
   acetoacetate [extracellular] + H+ [extracellular] => acetoacetate [cytosol] + H+ [cytosol]
   Genes: SLC16A7 or SLC16A3 or SLC16A1 or SLC16A4

1102. HMR_6000
   acetoacetate [cytosol] + pyruvate [extracellular] => acetoacetate [extracellular] + pyruvate [cytosol]
   Genes: SLC16A7 or SLC16A3 or SLC16A1 or SLC16A4

1103. HMR_6004
   acetoacetate [extracellular] + L-lactate [cytosol] => acetoacetate [cytosol] + L-lactate [extracellular]
   Genes: SLC16A7 or SLC16A3 or SLC16A1 or SLC16A4

1104. HMR_6002
   acetoacetate [cytosol] + formate [extracellular] => acetoacetate [extracellular] + formate [cytosol]
   Genes: SLC16A7 or SLC16A3 or SLC16A1 or SLC16A4

1105. HMR_6006
   2-hydroxybutyrate [cytosol] + acetoacetate [extracellular] => 2-hydroxybutyrate [extracellular] + acetoacetate [cytosol]
   Genes: SLC16A7 or SLC16A3 or SLC16A1 or SLC16A4

1106. HMR_8075
   2-hydroxybutyrate [extracellular] + H+ [extracellular] => 2-hydroxybutyrate [cytosol] + H+ [cytosol]
   Genes: SLC16A7 or SLC16A3 or SLC16A1

1107. HMR_6007
   2-hydroxybutyrate [cytosol] + pyruvate [extracellular] => 2-hydroxybutyrate [extracellular] + pyruvate [cytosol]
   Genes: SLC16A7 or SLC16A3 or SLC16A1 or SLC16A4

1108. (reversible)
   2-hydroxybutyrate [extracellular] + acetoacetate [cytosol] => 2-hydroxybutyrate [cytosol] + acetoacetate [extracellular]
   Genes: SLC16A7 or SLC16A3 or SLC16A1 or SLC16A4

1109. HMR_6009
   2-hydroxybutyrate [cytosol] + formate [extracellular] => 2-hydroxybutyrate [extracellular] + formate [cytosol]
   Genes: SLC16A7 or SLC16A3 or SLC16A1 or SLC16A4

1110. (reversible)
   2-hydroxybutyrate [extracellular] + pyruvate [cytosol] => 2-hydroxybutyrate [cytosol] + pyruvate [extracellular]
   Genes: SLC16A7 or SLC16A3 or SLC16A1 or SLC16A4

1111. HMR_6010
   2-hydroxybutyrate [cytosol] + propanoate [extracellular] => 2-hydroxybutyrate [extracellular] + propanoate [cytosol]
   Genes: SLC16A7 or SLC16A3 or SLC16A1 or SLC16A4

1112. (reversible)
   2-hydroxybutyrate [extracellular] + acetate [cytosol] => 2-hydroxybutyrate [cytosol] + acetate [extracellular]
   Genes: SLC16A7 or SLC16A3 or SLC16A1 or SLC16A4

1113. HMR_6011
   2-hydroxybutyrate [cytosol] + L-lactate [extracellular] => 2-hydroxybutyrate [extracellular] + L-lactate [cytosol]
   Genes: SLC16A7 or SLC16A3 or SLC16A1 or SLC16A4

1114. (reversible)
   2-hydroxybutyrate [extracellular] + formate [cytosol] => 2-hydroxybutyrate [cytosol] + formate [extracellular]
   Genes: SLC16A7 or SLC16A3 or SLC16A1 or SLC16A4

1115. HMR_6012
   2-hydroxybutyrate [cytosol] + butyrate [extracellular] => 2-hydroxybutyrate [extracellular] + butyrate [cytosol]
   Genes: SLC16A7 or SLC16A3 or SLC16A1 or SLC16A4

Subsystem: Transport reactions